Phospholipid Biosynthesis CL(14:0/16:1(9Z)/14:0/18:1(9Z)) (SMP0603066)

Organism: Escherichia coli O157:H7 str. EC4115
Category: Metabolite Pathway / Metabolic

Description:
Phospholipids are membrane components in E. coli. The major phospholipids of E. coli are phosphatidylethanolamine, phosphatidylglycerol, and cardiolipin. All phospholipids contain sn-glycerol-3-phosphate esterified with fatty acids at the sn-1 and sn-2 positions. The reaction starts from a glycerone phosphate (dihydroxyacetone phosphate) produced in glycolysis. The glycerone phosphate is transformed into an sn-glycerol 3-phosphate (glycerol 3 phosphate) by NADPH-driven glycerol-3-phosphate dehydrogenase. sn-Glycerol 3-phosphate is transformed to a 1-acyl-sn-glycerol 3-phosphate (lysophosphatidic acid). This can be achieved by an sn-glycerol-3-phosphate acyltransferase that interacts either with a long-chain acyl-CoA or with an acyl-[acp]. The 1-acyl-sn-glycerol 3-phosphate is transformed into a 1,2-diacyl-sn-glycerol 3-phosphate (phosphatidic acid) through a 1-acylglycerol-3-phosphate O-acyltransferase. This compound is then converted into a CPD-diacylglycerol through a CTP phosphatidate cytididyltransferase. CPD-diacylglycerol can be transformed either into an L-1-phosphatidylserine or an L-1-phosphatidylglycerol-phosphate through a phosphatidylserine synthase or a phosphatidylglycerophosphate synthase, respectively. The L-1-phosphatidylserine transforms into L-1-phosphatidylethanolamine through a phosphatidylserine decarboxylase. On the other hand, L-1-phosphatidylglycerol-phosphate gets transformed into an L-1-phosphatidyl-glycerol through a phosphatidylglycerophosphatase. These 2 products combine to produce a cardiolipin and an ethanolamine. The L-1 phosphatidyl-glycerol can also interact with cardiolipin synthase resulting in a glycerol and a cardiolipin.

References:
PMID 8041620, PMID 9278503, PMID 16738553, PMID 10074094, PMID 6251087, PMID 6997313, PMID 1557036, PMID 2995358, PMID 2002065, PMID 9205837, PMID 3042771, PMID 7610040, PMID 3003065, PMID 8195097, PMID 9097040, PMID 2846511, PMID 8940025